A KEGG organism pathway
Organism: Leisingera sp. NJS201 (Prokaryotes > Bacteria > Alphaproteobacteria > Leisingera)
Genes are placed on KEGG's reference pathway by orthology. The organism may not use every step.

Reactions:
* 1-Hydroxymethylnaphthalene => 1-Naphthaldehyde. 1-Hydroxymethylnaphthalene + NAD+ <=> 1-Naphthaldehyde + NADH + H+ (R06917, EC 1.1.1.1). Catalysed by alcohol dehydrogenase: ETW23_17120; S-(hydroxymethyl)glutathione dehydrogenase / alcohol dehydrogenase: ETW23_14725.
* (2-Naphthyl)methanol => 2-Naphthaldehyde. (2-Naphthyl)methanol + NAD+ <=> 2-Naphthaldehyde + NADH + H+ (R06927, EC 1.1.1.1). Catalysed by alcohol dehydrogenase: ETW23_17120; S-(hydroxymethyl)glutathione dehydrogenase / alcohol dehydrogenase: ETW23_14725.

This pathway is Naphthalene degradation - Leisingera sp. NJS201.
KEGG pathway lev00626
Class: Metabolism > Xenobiotics biodegradation and metabolism
